Pathway: Lysine degradation - Flavobacterium psychrophilum V4-24
KEGG pathway fpw00310
Organism: Flavobacterium psychrophilum V4-24 (Prokaryotes > Bacteria > Bacteroidota > Flavobacterium)
Projected from a reference pathway through KEGG orthologs, so not all of it need apply to this organism.
Only part of this genome's gene assignments is listed here.
Class: Metabolism > Amino acid metabolism

Reactions
  Glutaryl-CoA => Crotonoyl-CoA. Glutaryl-CoA + Electron-transferring flavoprotein <=> Crotonoyl-CoA + Reduced electron-transferring flavoprotein + CO2 (R02488, EC 1.3.8.6). Catalysed by glutaryl-CoA dehydrogenase: IA04_01630.
  Acetoacetyl-CoA => Acetyl-CoA. 2 Acetyl-CoA <=> CoA + Acetoacetyl-CoA (R00238, EC 2.3.1.9). Catalysed by acetyl-CoA C-acetyltransferase: IA04_03775, IA04_07580.
  L-2-Aminoadipate 6-semialdehyde <=> L-2-Aminoadipate (R13037). Catalysed by L-aminoadipate-semialdehyde dehydrogenase: IA04_11405.
  [Dihydrolipoyllysine-residue succinyltransferase] S-glutaryldihydrolipoyllysine => Glutaryl-CoA. Glutaryl-CoA + Enzyme N6-(dihydrolipoyl)lysine <=> CoA + [Dihydrolipoyllysine-residue succinyltransferase] S-glutaryldihydrolipoyllysine (R02571, EC 2.3.1.61). Catalysed by 2-oxoglutarate dehydrogenase E2 component (dihydrolipoamide succinyltransferase): IA04_02875, IA04_11835.
  Enzyme N6-(dihydrolipoyl)lysine => Enzyme N6-(lipoyl)lysine. Enzyme N6-(dihydrolipoyl)lysine + NAD+ <=> Enzyme N6-(lipoyl)lysine + NADH + H+ (R07618, EC 1.8.1.4). Catalysed by dihydrolipoyl dehydrogenase: IA04_03450, IA04_08350.
  4-Trimethylammoniobutanal => 4-Trimethylammoniobutanoate. 4-Trimethylammoniobutanal + NAD+ + H2O <=> 4-Trimethylammoniobutanoate + NADH + H+ (R03283, EC 1.2.1.3). Catalysed by aldehyde dehydrogenase (NAD+): IA04_04085.
